Butanoate metabolism in Bacteroides sp. 9_1_42FAA
Subsystem of AGORA 1.03 Bacteroides sp. 9_1_42FAA, a genome-scale metabolic model of Bacteroides sp. 9_1_42FAA. It holds 3 reactions and 5 genes.

1. acetoin dehydrogenase complex
   (R)-Acetoin + CoA + NAD+ <=> acetaldehyde + Acetyl-CoA + H+ + NADH  (cytosol)
   Genes: 457395.6.peg.4059 and 457395.6.peg.4061 and 457395.6.peg.4062

2. Butyrate kinase, reversible, EC 2.7.2.7
   ATP + butyrate <=> ADP + Butanoyl phosphate  (cytosol)
   Genes: 457395.6.peg.3093

3. Phosphate butyryltransferase (EC 2.3.1.19)
   Butanoyl-CoA + phosphate <=> Butanoyl phosphate + CoA  (cytosol)
   Genes: 457395.6.peg.3092

Genes: 457395.6.peg.4059, 457395.6.peg.4061, 457395.6.peg.4062, 457395.6.peg.3093, 457395.6.peg.3092